573.0 (lanl/friendlyNets): Propanoate metabolism
Organism: Klebsiella pneumoniae
11 reactions and 22 genes.
The model file names no subsystems; reactions are grouped by the subsystem or pathway that their identifiers have in BiGG, VMH, KEGG or MetaCyc, so a group may be only a fragment of its pathway.

1. Propane-1,2-diol hydro-lyase (rxn01709_c0), EC 4.2.1.28
   1,2-Propanediol => Propanal + H2O  (cytosol)
   Genes: WP_002915750.1 or WP_002915744.1 or WP_002915746.1

2. Propane-1,3-diol:NAD+ 1-oxidoreductase (rxn01710_c0), EC 1.1.1.1, 1.1.1.202
   NADH + H+ + Propanal <=> Optal + NAD  (cytosol)
   Genes: WP_002910097.1 or WP_002906221.1 or WP_002904422.1 or WP_002922967.1 or WP_004177639.1 or WP_004151973.1

3. propanoyl-CoA:formate C-propanoyltransferase (rxn04794_c0), EC 2.3.1.-, 2.3.1.54
   CoA + 2-Oxobutyrate <=> Formate + Propionyl-CoA  (cytosol)
   Genes: WP_073546019.1 or WP_002895891.1 or WP_002898148.1

4. propanoyl-CoA:phosphate propanoyltransferase (rxn00670_c0), EC 2.3.1.-, 2.3.1.222, 2.3.1.8
   Phosphate + Propionyl-CoA <=> Propionyl phosphate + CoA  (cytosol)
   Genes: WP_085287675.1 or WP_002913196.1

5. ATP:propanoate phosphotransferase (rxn00985_c0), EC 2.7.2.1, 2.7.2.15
   Propionate + ATP <=> ADP + Propionyl phosphate  (cytosol)
   Genes: WP_073546016.1 or WP_002915859.1

6. glycerone-phosphate phosphate-lyase (methylglyoxal-forming) (rxn00748_c0), EC 4.2.3.3
   Glycerone-phosphate => Phosphate + 2-Oxopropanal  (cytosol)
   Genes: WP_002898432.1

7. aldose reductase (methylglyoxal) (rxn01832_c0), EC 1.1.1.-
   NADPH + H+ + 2-Oxopropanal <=> Acetol + NADP  (cytosol)
   Genes: WP_002916794.1

8. Propionyladenylate:CoA propionyltransferase (rxn00675_c0), EC 6.2.1.1, 6.2.1.17
   Propionyladenylate + CoA => AMP + H+ + Propionyl-CoA  (cytosol)
   Genes: WP_002885145.1

9. Propane-1,2-diol:NAD+ oxidoreductase (rxn01615_c0), EC 1.1.1.77
   NAD + 1,2-Propanediol <=> NADH + H+ + L-Lactaldehyde  (cytosol)
   Genes: WP_004151075.1

10. (2S,3R)-3-Hydroxybutane-1,2,3-tricarboxylate hydro-lyase (rxn03061_c0), EC 4.2.1.99
   Methylisocitrate <=> cis-2-Methylaconitate + H2O  (cytosol)
   Genes: WP_002888735.1

11. Acetoacetyl-CoA:acetate CoA-transferase (rxn00990_c0), EC 2.8.3.-, 2.8.3.8
   Acetate + Acetoacetyl-CoA <=> Acetyl-CoA + Acetoacetate  (cytosol)
   Genes: WP_004199867.1 or WP_004199867.1

Genes: WP_002915750.1, WP_002915744.1, WP_002915746.1, WP_073546019.1, WP_002895891.1, WP_002898148.1, WP_002898432.1, WP_085287675.1, WP_002913196.1, WP_002885145.1, WP_004151075.1, WP_073546016.1, WP_002915859.1, WP_002888735.1, WP_002916794.1, WP_002910097.1, WP_002906221.1, WP_002904422.1, WP_002922967.1, WP_004177639.1, WP_004151973.1, WP_004199867.1